B22L (wtscott31/megasphaera-mjr8396c-gem): 2-deoxy-D-glucose 6-phosphate degradation
Organism: an organism or community that the file does not name
3 reactions and 1 gene.

1. D-Fructose 1,6-bisphosphate phosphohydrolase, EC 3.1.3.68
   H2O + D-fructose-1,6-bisphosphate → Phosphate + D-fructose-1-phosphate  (cytosol)
   Genes: NZ_CP007443_1_1474

2. rxn12188, EC 3.1.3.68
   H2O + D-fructose-1-phosphate → Phosphate + D-Fructose  (cytosol)
   Genes: NZ_CP007443_1_1474

3. 2-Deoxy-D-glucose 6-phosphate phosphohydrolase, EC 3.1.3.68
   H2O + 2-Deoxy-D-glucose 6-phosphate → Phosphate + H+ + 2-Deoxy-D-glucose  (cytosol)
   Genes: NZ_CP007443_1_1474